One subsystem of A498_Zielinski_2017_core (PhysiCelldFBA/dfba_sbml_models), a genome-scale metabolic model of Homo sapiens: 12 reactions and 13 genes.
The model file names no subsystems; reactions are grouped by the subsystem or pathway that their identifiers have in BiGG, VMH, KEGG or MetaCyc, so a group may be only a fragment of its pathway.

1. glutaryl-CoA dehydrogenase (mitochondria), EC 1.3.8.6, 1.3.99.7
   FAD + Glutaryl-CoA + H+ → Crotonoyl-CoA + CO2 + FADH2  (mitochondrion)
   Genes: GCDH or GCDH

2. 3-hydroxyacyl-CoA dehydratase (3-hydroxybutanoyl-CoA) (mitochondria), EC 4.2.1.150, 4.2.1.17, 4.2.1.55
   (S)-3-Hydroxybutanoyl-CoA ⇌ Crotonoyl-CoA + H2O  (mitochondrion)
   Genes: AUH or ECHS1 or (HADHA and HADHB)

3. 3-hydroxyacyl-CoA dehydrogenase (acetoacetyl-CoA) (mitochondria), EC 1.1.1.35
   Acetoacetyl-CoA + H+ + NADH ⇌ (S)-3-Hydroxybutanoyl-CoA + NAD+  (mitochondrion)
   Genes: HSD17B10 or (HADHA and HADHB) or HADH

4. L-Tryptophan:oxygen 2,3-oxidoreductase (decyclizing), EC 1.13.11.11, 1.13.11.52
   O2 + L-Tryptophan → L-Formylkynurenine  (cytosol)
   Genes: TDO2

5. N-Formyl-L-kynurenine amidohydrolase, EC 3.5.1.9
   L-Formylkynurenine + H2O → L-Kynurenine + Formate + H+  (cytosol)

6. kynurenine 3-monooxygenase, EC 1.14.13.9
   L-Kynurenine + H+ + NADH + O2 → H2O + 3-Hydroxy-L-kynurenine + NAD+  (cytosol)
   Genes: KMO

7. 3-Hydroxy-L-kynurenine hydrolase, EC 3.7.1.3
   H2O + 3-Hydroxy-L-kynurenine → 3-Hydroxyanthranilate + L-Alanine  (cytosol)
   Genes: KYNU

8. 3-hydroxyanthranilate 3,4-dioxygenase, EC 1.13.11.6
   3-Hydroxyanthranilate + O2 → 2-Amino-3-carboxymuconate semialdehyde + H+  (cytosol)
   Genes: HAAO

9. picolinic acid decarboxylase, EC 4.1.1.45
   2-Amino-3-carboxymuconate semialdehyde + H+ → 2-Aminomuconate 6-semialdehyde + CO2  (cytosol)
   Genes: ACMSD

10. aminomuconate-semialdehyde dehydrogenase, EC 1.2.1.32
   2-Aminomuconate 6-semialdehyde + H2O + NAD+ → 2-Aminomuconate + 2 H+ + NADH  (cytosol)

11. 2-aminomuconate reductase, EC 1.5.1.-
   2-Aminomuconate + H+ + H2O + NADH → 2-Oxoadipate + NAD+ + Ammonium  (cytosol)

12. 2-oxoadipate shuttle (cytosol/mitochondria)
   2-Oxoadipate [cytosol] + 2-Oxoglutarate [mitochondrion] ⇌ 2-Oxoglutarate [cytosol] + 2-Oxoadipate [mitochondrion]
   Genes: SLC25A21

Genes: SLC25A21, HAAO, AUH, ECHS1, HADHA, HADHB, GCDH, HSD17B10, HADH, KYNU, KMO, ACMSD, TDO2

Subsystem: Tryptophan metabolism